Cardiolipin Biosynthesis CL(16:0/16:0/22:6(4Z,7Z,10Z,13Z,16Z,19Z)/16:1(9Z)) (SMP0068495, PW069508)

Organism: Mus musculus
Category: Metabolic

Summary:
Cardiolipin (CL) is an important component of the inner mitochondrial membrane where it constitutes about 20% of the total lipid composition. It is essential for the optimal function of numerous enzymes that are involved in mitochondrial energy metabolism (Wikipedia). Cardiolipin biosynthesis occurs mainly in the mitochondria, but there also exists an alternative synthesis route for CDP-diacylglycerol that takes place in the endoplasmic reticulum. This second route may supplement this pathway. All membrane-localized enzymes are coloured dark green in the image. First, dihydroxyacetone phosphate (or glycerone phosphate) from glycolysis is used by the cytosolic enzyme glycerol-3-phosphate dehydrogenase [NAD(+)] to synthesize sn-glycerol 3-phosphate. Second, the mitochondrial outer membrane enzyme glycerol-3-phosphate acyltransferase esterifies an acyl-group to the sn-1 position of sn-glycerol 3-phosphate to form 1-acyl-sn-glycerol 3-phosphate (lysophosphatidic acid or LPA). Third, the enzyme 1-acyl-sn-glycerol-3-phosphate acyltransferase converts LPA into phosphatidic acid (PA or 1,2-diacyl-sn-glycerol 3-phosphate) by esterifying an acyl-group to the sn-2 position of the glycerol backbone. PA is then transferred to the inner mitochondrial membrane to continue cardiolipin synthesis. Fourth, magnesium-dependent phosphatidate cytidylyltransferase catalyzes the conversion of PA into CDP-diacylglycerol. Fifth, CDP-diacylglycerol--glycerol-3-phosphate 3-phosphatidyltransferase synthesizes phosphatidylglycerophosphate (PGP). Sixth, phosphatidylglycerophosphatase and protein-tyrosine phosphatase dephosphorylates PGP to form phosphatidylglycerol (PG). Last, cardiolipin synthase catalyzes the synthesis of cardiolipin by transferring a phosphatidyl group from a second CDP-diacylglycerol to PG. It requires a divalent metal cation cofactor.

Steps:
1. NADH + Dihydroxyacetone phosphate + Hydrogen Ion => NAD + Glycerol 3-phosphate; catalyst: Glycerol-3-phosphate dehydrogenase [NAD(+)], cytoplasmic (Gpd1)
2. Palmityl-CoA + Glycerol 3-phosphate => Coenzyme A + LPA(16:0/0:0); catalyst: Glycerol-3-phosphate acyltransferase 1, mitochondrial (Gpam)
3. Palmityl-CoA + LPA(16:0/0:0) => Coenzyme A + PA(16:0/16:0); catalyst: 1-acyl-sn-glycerol-3-phosphate acyltransferase epsilon (Agpat5)
4. Transport: PA(16:0/16:0) [Mitochondrial Outer Membrane] => PA(16:0/16:0) [Mitochondrial Inner Membrane]
5. Cytidine triphosphate + PA(16:0/16:0) => Pyrophosphate + CDP-DG(16:0/16:0); catalyst: Phosphatidate cytidylyltransferase 2 (Cds2); EC 2.7.7.41
6. Glycerol 3-phosphate + CDP-DG(16:0/16:0) => Cytidine monophosphate + PGP(16:0/16:0); catalyst: CDP-diacylglycerol--glycerol-3-phosphate 3-phosphatidyltransferase, mitochondrial (Pgs1); EC 2.7.8.5
7. Water + PGP(16:0/16:0) => PG(16:0/16:0) + Phosphate; catalyst: Phosphatidylglycerophosphatase and protein-tyrosine phosphatase 1 (Ptpmt1)
8. PG(16:0/16:0) + CDP-DG(22:6(4Z,7Z,10Z,13Z,16Z,19Z)/16:1(9Z)) => Cytidine monophosphate + CL(16:0/16:0/22:6(4Z,7Z,10Z,13Z,16Z,19Z)/16:1(9Z)); catalyst: Cardiolipin synthase (CMP-forming) (Crls1)

Linked pathways:
Glycolysis via Dihydroxyacetone phosphate

Proteins:
Glycerol-3-phosphate acyltransferase 1, mitochondrial (Gpam, Q61586); Phosphatidylglycerophosphatase and protein-tyrosine phosphatase 1 (Ptpmt1, Q66GT5); CDP-diacylglycerol--glycerol-3-phosphate 3-phosphatidyltransferase, mitochondrial (Pgs1, Q8BHF7); Phosphatidate cytidylyltransferase 2 (Cds2, Q99L43); 1-acyl-sn-glycerol-3-phosphate acyltransferase epsilon (Agpat5, Q9D1E8); Cardiolipin synthase (CMP-forming) (Crls1, Q80ZM8); Glycerol-3-phosphate dehydrogenase [NAD(+)], cytoplasmic (Gpd1, P13707)

Metabolites:
CDP-DG(16:0/16:0); CDP-DG(22:6(4Z,7Z,10Z,13Z,16Z,19Z)/16:1(9Z)); CL(16:0/16:0/22:6(4Z,7Z,10Z,13Z,16Z,19Z)/16:1(9Z)); Coenzyme A; Cytidine monophosphate; Cytidine triphosphate; Dihydroxyacetone phosphate; Glycerol 3-phosphate; Hydrogen Ion; LPA(16:0/0:0); NAD; NADH; PA(16:0/16:0); PG(16:0/16:0); PGP(16:0/16:0); Palmityl-CoA; Phosphate; Pyrophosphate; Water